matlab (sysbiolux/ISB705MetabolicNetworkModeling): Transport, lysosomal (part 2 of 2)
Organism: Homo sapiens
105 reactions and 26 genes.

- Choline Phosphate [cytosol] ⇌ Choline Phosphate [lysosome]. Choline Phosphate Intracellular Transport, no gene assigned. unknown mechanism for transport - no strong evidence to indicate further lysosomal or golgi metabolism NJ
- CoA [cytosol] ⇌ CoA [lysosome]. Transport of Coenzyme A (Diffusion), Lysosomal, no gene assigned. PMID 6313022.
- Chondroitin Sulfate A (GalNac4S-Glca) Proteoglycan [extracellular space] → Chondroitin Sulfate A (GalNac4S-Glca) Proteoglycan [lysosome]. Chondroitin Sulfate A Transport, Extracellular to Lysosome, no gene assigned.
- Chondroitin Sulfate B / Dermatan Sulfate (Idoa2S-GalNac4S) Proteoglycan [extracellular space] → Chondroitin Sulfate B / Dermatan Sulfate (Idoa2S-GalNac4S) Proteoglycan [lysosome]. Chondroitin Sulfate B Transport, Extracellular to Lysosome, no gene assigned.
- Chondroitin Sulfate C (GalNac6S-Glca) Proteoglycan [extracellular space] → Chondroitin Sulfate C (GalNac6S-Glca) Proteoglycan [lysosome]. Chondroitin Sulfate C Transport, Extracellular to Lysosome, no gene assigned.
- Chondroitin Sulfate D (GlcNac6S-Glca2S) Proteoglycan [extracellular space] → Chondroitin Sulfate D (GlcNac6S-Glca2S) Proteoglycan [lysosome]. Chondroitin Sulfate D Transport, Extracellular to Lysosome, no gene assigned.
- Chondroitin Sulfate E (GalNac4,6Dis-Glca) Proteoglycan [extracellular space] → Chondroitin Sulfate E (GalNac4,6Dis-Glca) Proteoglycan [lysosome]. Chondroitin Sulfate E Transport, Extracellular to Lysosome, no gene assigned.
- Cytidine [lysosome] ⇌ Cytidine [cytosol]. Cytidine Faciliated Transport from Lysosome, encoded by SLC29A3. PMID 12838422, 15701636, 2925670.
- 7,8-Dihydrofolate [cytosol] ⇌ 7,8-Dihydrofolate [lysosome]. Dihydrofolate Reversible Lysosomal Transport, no gene assigned. PMID 11375437.
- Digalactosylceramide [cytosol] ⇌ Digalactosylceramide [lysosome]. Digalside Hs Intracellular Transport, no gene assigned. unknown mechanism for transport - however must get to other intracellular compartments (e.g. lysosome for degradation) NJ
- Dephospho Coenzyme A [lysosome] ⇌ Dephospho Coenzyme A [cytosol]. Transport of Dephospho Coenzyme A   via Diffusion, Lysosomal, no gene assigned. PMID 6313022.
- Formaldehyde [lysosome] ⇌ Formaldehyde [cytosol]. Formaldehyde Transport via Diffusion, Lysosomal, no gene assigned.
- L-Fucose [lysosome] → L-Fucose [cytosol]. L-Fucose Efflux from Lysosome, no gene assigned. PMID 1751541, 8993166.
- Galactosyl Glucosyl Ceramide [cytosol] ⇌ Galactosyl Glucosyl Ceramide [lysosome]. Transport of Galactosyl Glucosyl Ceramide, no gene assigned. unknown mechanism for transport - however must get to other intracellular compartments (e.g. lysosome for degradation) NJ
- D-Galactosyl-N-Acylsphingosine [cytosol] ⇌ D-Galactosyl-N-Acylsphingosine [lysosome]. Galactocerebroside Intracellular Transport, no gene assigned. unknown mechanism for transport - not known if it is energy dependent or not, recycling and IC transport is important to get it to other areas of the cell NJ
- D-Galactose [lysosome] → D-Galactose [cytosol]. Galactose Efflux from Lysosome, no gene assigned. PMID 1751541, 8993166.
- Globoside [cytosol] ⇌ Globoside [lysosome]. Globoside Intracellular Transport, no gene assigned. unknown mechanism for transport - not known if it is energy dependent or not, recycling and IC transport is important to get it to other areas of the cell (e.g. plasma membrane) NJ
- D-Glucose [lysosome] → D-Glucose [cytosol]. Glucose Efflux from Lysosome, no gene assigned. PMID 1751541, 8993166.
- H+ [cytosol] + D-Glucuronate [cytosol] ⇌ H+ [lysosome] + D-Glucuronate [lysosome]. Transport of Glucuronate  into Lysososme, encoded by SLC17A5. PMID 10581036, 2768261, 2768266. H symport into lysososome. See PMID: 2768261 and PMID: 10581036 ( for human evidence). Sialic acid storage disorders (due to transporter mutations) require import and export e.g. PMID: 2768266 NJ renamed from GLCURlt to GLCURtly - NCD
- L-Glutamate [lysosome] → L-Glutamate [cytosol]. Glutamate Transport, Lysosomal, no gene assigned.
- Guanosine [lysosome] ⇌ Guanosine [cytosol]. Guanosine Faciliated Transport from Lysosome, encoded by SLC29A3. PMID 12838422, 15701636, 2925670.
- Hydrogen Peroxide [cytosol] ⇌ Hydrogen Peroxide [lysosome]. Hydrogen Peroxide Lysosomal Transport via Diffusion, no gene assigned. PMID 2989289.
- H2O [cytosol] ⇌ H2O [lysosome]. H2O Transport, Lysosomal, no gene assigned.
- Hyaluronan [extracellular space] → Hyaluronan [lysosome]. Hyaluronan Transport, Extracellular to Lysosome, no gene assigned.
- Heparan Sulfate Proteoglycan [extracellular space] → Heparan Sulfate Proteoglycan [lysosome]. Heparan Sulfate Transport, Extracellular to Lysosome, no gene assigned.
- H+ [cytosol] + L-Iduronate [cytosol] ⇌ H+ [lysosome] + L-Iduronate [lysosome]. Transport of Iduronate, Lysososmal, encoded by SLC17A5. PMID 10581036, 2768261, 9852127, 2768266. H symport into lysososome. See PMID: 2768261 and PMID: 10581036 (for human evidence). Sialic acid storage disorders (due to transporter mutations) require import and export e.g. PMID: 2768266 NJ renamed from GLCURlt to GLCURtly - NCD added IdoA reaction - NCD
- Keratan Sulfate Ii (Core 2-Linked) [extracellular space] → Keratan Sulfate Ii (Core 2-Linked) [lysosome]. Keratan Sulfate Ii (Core 2) Transport, Extracellular to Lysosome, no gene assigned.
- Keratan Sulfate Ii (Core 4-Linked) [extracellular space] → Keratan Sulfate Ii (Core 4-Linked) [lysosome]. Keratan Sulfate Ii (Core 4) Transport, Extracellular to Lysosome, no gene assigned.
- Keratan Sulfate I [extracellular space] → Keratan Sulfate I [lysosome]. Keratan Sulfate I Transport, Extracellular to Lysosome, no gene assigned.
- D-Mannose [lysosome] → D-Mannose [cytosol]. Mannose Efflux from Lysosome, no gene assigned. PMID 1751541, 8993166.
- Methanol [cytosol] ⇌ Methanol [lysosome]. Methanol Transporter, Lysosomal, no gene assigned. diffusion NCD
- N-Acetyl-Beta-D-Glucosaminyl-1,2-Alpha-D-Mannosyl-1,3-(N-Acetyl-Beta-D-Glucosaminyl-1,2-Alpha-D-Mannosyl-1,6)-(N-Acetyl-Beta-D-Glucosaminyl-1,4)-Beta-D-Mannosyl-1,4-N-Acetyl-Beta-D-Glucosaminyl-R [extracellular space] → N-Acetyl-Beta-D-Glucosaminyl-1,2-Alpha-D-Mannosyl-1,3-(N-Acetyl-Beta-D-Glucosaminyl-1,2-Alpha-D-Mannosyl-1,6)-(N-Acetyl-Beta-D-Glucosaminyl-1,4)-Beta-D-Mannosyl-1,4-N-Acetyl-Beta-D-Glucosaminyl-R [lysosome]. N2M2Nmasn Transport, Extracellular to Lysosome, no gene assigned.
- R Total [cytosol] ⇌ R Total [lysosome]. Fatty Acid Intracellular Transport, no gene assigned. unknown mechanism for transport - carnitine transporters not found, unknown mechanism intracellularly, however there must be a mechanism for FA transport NJ
- Pa6 [extracellular space] → Pa6 [lysosome]. Transport of Pa6, Lysosomal, no gene assigned.
- De-Fuc Form Of Pa6 [extracellular space] → De-Fuc Form Of Pa6 [lysosome]. Transport of De-Fuc Form of Pa6, Lysosomal, no gene assigned.
- Sulfatide Galactocerebroside [cytosol] ⇌ Sulfatide Galactocerebroside [lysosome]. Transport of Sulfatide Galactocerebroside, no gene assigned. unknown mechanism for transport - however must get to other intracellular compartments (e.g. lysosome for degradation) NJ
- Sulfate [lysosome] ⇌ Sulfate [cytosol]. Sulfate Transport, Lysosomal, no gene assigned. PMID 10535998, 15607730.
- Sphingosine [cytosol] ⇌ Sphingosine [lysosome]. Sphingosine Intracellular Transport, no gene assigned. unknown mechanism, however sphingosine manages to get in different compartments of cells. NOT presumed to be flip-flop. NJ
- Sphingomyelin [cytosol] ⇌ Sphingomyelin [lysosome]. Sphingomyelin Intracellular Transport, no gene assigned. PMID 15907394. unknown mechanism for transport - however must get to other intracellular compartments (e.g. lysosome for degradation) NJ
- Sphingomyelin [lysosome] → Sphingomyelin [endoplasmic reticulum]. HMR 5249, no gene assigned.
- 5,6,7,8-Tetrahydrofolate [cytosol] ⇌ 5,6,7,8-Tetrahydrofolate [lysosome]. 5, 6, 7, 8-Tetrahydrofolate Transport, Diffusion, Lysosomal, no gene assigned. PMID 11375437.
- Thymidine [lysosome] ⇌ Thymidine [cytosol]. Thymidine Faciliated Transport from Lysosome, encoded by SLC29A3. PMID 12838422, 15701636, 2925670.
- Uridine-5'-Diphosphate-N-Acetyl-D-Galactosamine [cytosol] ⇌ Uridine-5'-Diphosphate-N-Acetyl-D-Galactosamine [lysosome]. UDPacgal Intracellular Transport, no gene assigned. unknown mechanism for transport - there are UDPACGAL-translocators for ER and Golgi, however no info on lysosomal - poor support for this NJ
- Uridine Diphosphate [cytosol] ⇌ Uridine Diphosphate [lysosome]. UDP Intracellular Transport, no gene assigned. unknown mechanism for transport - not known if it is energy dependent or not, recycling and IC transport is important to get it to other areas of the cell (e.g. plasma membrane) - translocators have been found for ER and Golgi - none found for lysosome yet so non-mechanistic transporter added - in future this will need to be revised _when_ a translocator is found NJ
- Uridine [lysosome] ⇌ Uridine [cytosol]. Uridine Faciliated Transport from Lysosome, encoded by SLC29A3. PMID 12838422, 15701636, 2925670.
- Aldehydo-D-Xylose [lysosome] → Aldehydo-D-Xylose [cytosol]. Xylose Efflux from Lysosome, no gene assigned. PMID 1751541, 8993166.
- Arachidonate [lysosome] ⇌ Arachidonate [cytosol]. Transport Reaction, no gene assigned. PMID 11023036, 12739169, 12856180, 12883891, 1554704, 18021224, 4553030, 793184, 8725559, 8781017.
- Hexadecanoate (N-C16:0) [lysosome] ⇌ Hexadecanoate (N-C16:0) [cytosol]. Transport Reaction, no gene assigned. PMID 11023036, 12739169, 12856180, 12883891, 1554704, 18021224, 4553030, 793184, 8725559, 8781017.
- Stearidonic Acid C18:4, N-3 [lysosome] ⇌ Stearidonic Acid C18:4, N-3 [cytosol]. Solute Carrier Family 27 (Fatty Acid Transporter), Member 5 Tcdb:4.C.1.1.5 Tcdb:4.C.1.1.8, encoded by SLC27A5. PMID 11023036, 12739169, 12856180, 12883891, 1554704, 18021224, 4553030, 793184, 8725559, 8781017.
- Linoleate [lysosome] → Linoleate [endoplasmic reticulum]. Vesicular Transport, no gene assigned. PMID 11023036, 12739169, 12856180, 12883891, 1554704, 18021224, 4553030, 793184, 8725559, 8781017.
- Linoleate [lysosome] ⇌ Linoleate [cytosol]. Vesicular Transport, no gene assigned. PMID 11023036, 12739169, 12856180, 12883891, 1554704, 18021224, 4553030, 793184, 8725559, 8781017.
- Cholesterol [lysosome] → Cholesterol [cytosol]. Vesicular Transport, no gene assigned. PMID 10772724, 12856181.
- Orthophosphate [lysosome] → Orthophosphate [cytosol]. Facilitated Diffusion, no gene assigned. PMID 8691743.
- Gamma-Linolenate [cytosol] → Gamma-Linolenate [lysosome]. Vesicular Transport, no gene assigned. PMID 11023036, 12739169, 12856180, 12883891, 1554704, 18021224, 4553030, 793184, 8725559, 8781017.
- Gamma-Linolenate [lysosome] → Gamma-Linolenate [endoplasmic reticulum]. Vesicular Transport, no gene assigned. PMID 11023036, 12739169, 12856180, 12883891, 1554704, 18021224, 4553030, 793184, 8725559, 8781017.
- Octadecenoate (N-C18:1) [lysosome] → Octadecenoate (N-C18:1) [endoplasmic reticulum]. Vesicular Transport, no gene assigned. PMID 11023036, 12739169, 12856180, 12883891, 1554704, 18021224, 4553030, 793184, 8725559, 8781017.
- Octadecenoate (N-C18:1) [lysosome] ⇌ Octadecenoate (N-C18:1) [cytosol]. Vesicular Transport, no gene assigned. PMID 11023036, 12739169, 12856180, 12883891, 1554704, 18021224, 4553030, 793184, 8725559, 8781017.
- Hexadecenoate (N-C16:1) [cytosol] → Hexadecenoate (N-C16:1) [lysosome]. Vesicular Transport, no gene assigned. PMID 11023036, 12739169, 12856180, 12883891, 1554704, 18021224, 4553030, 793184, 8725559, 8781017.
- Alpha-Linolenate [cytosol] → Alpha-Linolenate [lysosome]. Vesicular Transport, no gene assigned. PMID 11023036, 12739169, 12856180, 12883891, 1554704, 18021224, 4553030, 793184, 8725559, 8781017.
- Alpha-Linolenate [lysosome] → Alpha-Linolenate [endoplasmic reticulum]. Vesicular Transport, no gene assigned. PMID 11023036, 12739169, 12856180, 12883891, 1554704, 18021224, 4553030, 793184, 8725559, 8781017.
- Dihomo-Gamma-Linolenate [cytosol] → Dihomo-Gamma-Linolenate [lysosome]. Vesicular Transport, no gene assigned. PMID 11023036, 12739169, 12856180, 12883891, 1554704, 18021224, 4553030, 793184, 8725559, 8781017.
- Dihomo-Gamma-Linolenate [lysosome] → Dihomo-Gamma-Linolenate [endoplasmic reticulum]. Vesicular Transport, no gene assigned. PMID 11023036, 12739169, 12856180, 12883891, 1554704, 18021224, 4553030, 793184, 8725559, 8781017.
- 1-Gamma-Linolenoyl-Cholesterol, Cholesterol-Ester (18:3, Delta 6, 9, 12) [cytosol] ⇌ 1-Gamma-Linolenoyl-Cholesterol, Cholesterol-Ester (18:3, Delta 6, 9, 12) [lysosome]. Intracellular Transport of 1-Gamma-Linolenoyl-Cholesterol, Cholesterol-Ester (18:3, Delta 6, 9, 12), no gene assigned. No evidence found for such reaction, added for resolving deadend
- 1-Linoleoyl-Cholesterol, Cholesterol-Ester (18:2, Delta 9, 12) [cytosol] ⇌ 1-Linoleoyl-Cholesterol, Cholesterol-Ester (18:2, Delta 9, 12) [lysosome]. Intracellular Transport of 1-Linoleoyl-Cholesterol, Cholesterol-Ester (18:2, Delta 9, 12), no gene assigned. No evidence found for such reaction, added for resolving deadend
- 1-Timnodnoyl-Cholesterol, Cholesterol-Ester (20:5, Delta 5,8,11,14,17) [cytosol] ⇌ 1-Timnodnoyl-Cholesterol, Cholesterol-Ester (20:5, Delta 5,8,11,14,17) [lysosome]. Intracellular Transport of 1-Timnodnoyl-Cholesterol, Cholesterol-Ester (20:5, Delta 5, 8, 11, 14, 17), no gene assigned. No evidence found for such reaction, added for resolving deadend
- Timnodonic Acid C20:5, N-3 [lysosome] ⇌ Timnodonic Acid C20:5, N-3 [cytosol]. Intracellular Transport of Timnodonic Acid, no gene assigned. No evidence found for such reaction, added for resolving deadend
- Cholesteryl Docosahexanoate, Cholesterol-Ester (22:6, Delta 4,7,10,13,16,19) [cytosol] ⇌ Cholesteryl Docosahexanoate, Cholesterol-Ester (22:6, Delta 4,7,10,13,16,19) [lysosome]. Intracellular Transport of Cholesteryl Docosahexanoate, Cholesterol-Ester (22:6, Delta 4, 7, 10, 13, 16, 19), no gene assigned. No evidence found for such reaction, added for resolving deadend
- Cervonic Acid, C22:6 N-3 [lysosome] ⇌ Cervonic Acid, C22:6 N-3 [cytosol]. Intracellular Transport of Cervonic Acid, C22:6 N-3, no gene assigned. No evidence found for such reaction, added for resolving deadend
- H+ [extracellular space] + Nitrite [extracellular space] ⇌ H+ [cytosol] + Nitrite [cytosol]. Nitrite Dioxide Transport, Assumed Diffusion, no gene assigned.
- Trihexosyl Ceramide [cytosol] → Trihexosyl Ceramide [lysosome]. Trihexosyl Ceramide Transport, Lysosomal, no gene assigned.
- Gd1B [cytosol] ⇌ Gd1B [lysosome]. Transport of Gd1B, no gene assigned.
- Gd3 [lysosome] → Gd3 [cytosol]. Transport of Gd3, Lysosomal, no gene assigned.
- D-Glucosyl-N-Acylsphingosine [cytosol] ⇌ D-Glucosyl-N-Acylsphingosine [lysosome]. HMR 0769, no gene assigned.
- Ganglioside Gm1 [cytosol] ⇌ Ganglioside Gm1 [lysosome]. HMR 0831, no gene assigned.
- Psychosine [cytosol] ⇌ Psychosine [lysosome]. HMR 0913, no gene assigned.
- 4-Hydroxyestradiol [cytosol] ⇌ 4-Hydroxyestradiol [lysosome]. HMR 2087, no gene assigned.
- 17Beta-Estradiol-3,4-Semiquinone [cytosol] ⇌ 17Beta-Estradiol-3,4-Semiquinone [lysosome]. HMR 2090, no gene assigned.
- Cholesterol Ester [lysosome] → Cholesterol Ester [endoplasmic reticulum]. HMR 3597, no gene assigned.
- Protein-Linked Serine Residue (Glycosaminoglycan Attachment Site) [cytosol] ⇌ Protein-Linked Serine Residue (Glycosaminoglycan Attachment Site) [lysosome]. HMR 7199, no gene assigned.
- Protein-Linked Serine Residue (Glycosaminoglycan Attachment Site) [lysosome] ⇌ Protein-Linked Serine Residue (Glycosaminoglycan Attachment Site) [endoplasmic reticulum]. HMR 7198, no gene assigned.
- AMP [cytosol] ⇌ AMP [lysosome]. HMR 7711, no gene assigned.
- Uridine-5'-Monophosphate [cytosol] ⇌ Uridine-5'-Monophosphate [lysosome]. HMR 7715, no gene assigned.
- Cytidine 5'-Monophosphate [cytosol] ⇌ Cytidine 5'-Monophosphate [lysosome]. HMR 7720, no gene assigned.
- Deoxythymidine-5'-Phosphate [cytosol] ⇌ Deoxythymidine-5'-Phosphate [lysosome]. HMR 7724, no gene assigned.
- Guanosine-5'-Monophosphate [cytosol] ⇌ Guanosine-5'-Monophosphate [lysosome]. HMR 7727, no gene assigned.
- Maltose [cytosol] ⇌ Maltose [lysosome]. HMR 8588, no gene assigned.
- Maltotriose [cytosol] ⇌ Maltotriose [lysosome]. HMR 8590, no gene assigned.